# Biosynthesis of various other secondary metabolites - Escherichia coli O104:H4 2011C-3493 (EAEC)
KEGG pathway esl00997
Organism: Escherichia coli O104:H4 2011C-3493 (EAEC) (Prokaryotes > Bacteria > Enterobacteria > Escherichia)
The steps and any description are KEGG's general ones. This genome's genes are matched to them by orthology.
Class: Metabolism > Biosynthesis of other secondary metabolites

Reactions
- L-Lysine => N6-Hydroxy-L-lysine. L-Lysine + Oxygen + NADPH + H+ <=> N6-Hydroxy-L-lysine + NADP+ + H2O (R00448, EC 1.14.13.59). Catalysed by lysine N6-hydroxylase: O3K_23070.
- N6-Hydroxy-L-lysine => N6-Acetyl-N6-hydroxy-L-lysine. Acetyl-CoA + N6-Hydroxy-L-lysine <=> CoA + N6-Acetyl-N6-hydroxy-L-lysine (R03168, EC 2.3.1.102). Catalysed by acetyl CoA:N6-hydroxylysine acetyl transferase: O3K_23080.
- N6-Acetyl-N6-hydroxy-L-lysine => N2-Citryl-N6-acetyl-N6-hydroxy-L-lysine. Citrate + N6-Acetyl-N6-hydroxy-L-lysine + ATP <=> N2-Citryl-N6-acetyl-N6-hydroxy-L-lysine + AMP + Diphosphate (R10090, EC 6.3.2.38). Catalysed by N2-citryl-N6-acetyl-N6-hydroxylysine synthase: O3K_23085.
- N2-Citryl-N6-acetyl-N6-hydroxy-L-lysine => Aerobactin. N2-Citryl-N6-acetyl-N6-hydroxy-L-lysine + N6-Acetyl-N6-hydroxy-L-lysine + ATP <=> Aerobactin + AMP + Diphosphate (R10091, EC 6.3.2.39). Catalysed by aerobactin synthase: O3K_23075.

Compounds on the reference map, across all species
Pyruvate; Acetyl-CoA; L-Glutamate; 2-Oxoglutarate; Oxaloacetate; L-Alanine; L-Lysine; L-Aspartate; L-Serine; L-Ornithine; L-Tryptophan; L-Phenylalanine; L-Tyrosine; Malonyl-CoA; D-Fructose 6-phosphate; Anthranilate; Isopentenyl diphosphate; 3-Phospho-D-glycerate; Chorismate; D-Erythrose 4-phosphate; Geranylgeranyl diphosphate; L-Aspartate 4-semialdehyde; D-Ornithine; O-Phospho-L-serine; N6-Hydroxy-L-lysine; L-2,3-Diaminopropanoate; N6-Acetyl-N6-hydroxy-L-lysine; 2-Amino-4-chloro-4-pentenoic acid; Aerobactin; 3-Amino-4-hydroxybenzoate; N2-Citryl-N6-acetyl-N6-hydroxy-L-lysine; 2-Amino-4,5-dihydroxy-6-oxo-7-(phosphooxy)heptanoate; Grixazone B; Cyclooctat-9-en-7-ol; Dihydromonacolin L acid; 3alpha-Hydroxy-3,5-dihydromonacolin L acid; Monacolin L acid; Monacolin J acid; Dihydromonacolin L-[acyl-carrier protein]; (S)-2-Methylbutanoyl-[acp]; Lovastatin acid; N-[(2S)-2-Amino-2-carboxyethyl]-L-glutamate; (2S)-3-(4-Hydroxyphenyl)-2-isocyanopropanoate; (2E)-3-(4-Hydroxyphenyl)-2-isocyanoprop-2-enoate; Cyclooctat-9-ene-5,7-diol; Cyclooctatin; 2-[(L-Alanin-3-ylcarbamoyl)methyl]-2-hydroxybutanedioate; 2-[(2-Aminoethylcarbamoyl)methyl]-2-hydroxybutanedioate; 2-[(L-Alanin-3-ylcarbamoyl)methyl]-3-(2-aminoethylcarbamoyl)-2-hydroxypropanoate; Staphyloferrin B; N5-Citryl-D-ornithine; Staphyloferrin A; 4-Chloro-L-lysine; L-Propargylglycine; gamma-L-Glutamyl-L-propargylglycine; L-gamma-Glutamyl-(3R)-L-beta-ethynylserine; L-beta-Ethynylserine; Cyclo(L-Trp-L-Phe); N-Methyl-cyclo(L-Trp-L-Phe); (-)-Ditryptophenaline; Fumiquinazoline F; Fumiquinazoline F-indoline-2',3'-diol; Fumiquinazoline A; Fumiquinazoline C; Fumiquinazoline D; Paerucumarin

Related pathways
- Glycolysis / Gluconeogenesis; Citrate cycle (TCA cycle); Alanine, aspartate and glutamate metabolism; Glycine, serine and threonine metabolism; Phenylalanine, tyrosine and tryptophan biosynthesis; Terpenoid backbone biosynthesis
